One subsystem of Silicibacter_pomeroyi_DSS-3_SEED_model (yw595/SEED), a genome-scale metabolic model of Ruegeria pomeroyi: 3 reactions and 7 genes.

1. L-Ornithine carboxy-lyase, EC 4.1.1.17
   Ornithine + H+ => CO2 + Putrescine  (cytosol)
   Genes: peg.1248

2. Agmatine amidinohydrolase, EC 3.5.3.11
   H2O + Agmatine <=> Urea + Putrescine  (cytosol)
   Genes: (peg.1213) or (peg.187 and peg.188) or (peg.2855) or (peg.2858)

3. L-Arginine carboxy-lyase, EC 4.1.1.19
   L-Arginine + H+ => CO2 + Agmatine  (cytosol)
   Genes: (peg.1248) or (peg.1284)

Genes: peg.1248, peg.1284, peg.1213, peg.187, peg.188, peg.2855, peg.2858

Subsystem: Polyamine Metabolism